Propanoate metabolism in Escherichia coli O104 H4 str 01 09591
Subsystem of AGORA2 Escherichia coli O104 H4 str 01 09591, a genome-scale metabolic model of Escherichia coli O104 H4 str 01 09591, version 2.01. It holds 16 reactions and 31 genes.

- 2-Hydroxybutyrate + Nicotinamide adenine dinucleotide <=> 2-Oxobutanoate + proton + Nicotinamide adenine dinucleotide - reduced in the cytosol. 2-Hydroxybutyrate:NAD+ Oxidoreductase (EC 1.1.1.27), encoded by HUSEC41_RS20940.
- 2-Oxobutanoate + Coenzyme A => Formate + Propanoyl-CoA in the cytosol. 2-Oxobutanoate formate lyase (EC 2.3.1.54), encoded by (HUSEC41_RS22820 or HUSEC41_RS18090 or HUSEC41_RS05075 or HUSEC41_RS04655) or HUSEC41_RS18090.
- Water + Oxaloacetate + Propanoyl-CoA => 2-methylcitrate(3-) + Coenzyme A + proton in the cytosol. 2-Methylcitrate Synthase (EC 2.3.3.5), encoded by WP_001285896.1 or HUSEC41_RS01760.
- 2-methylcitrate(3-) => (Z)-but-2-ene-1,2,3-tricarboxylate + Water in the cytosol. 2-methylcitrate dehydratase (EC 4.2.1.79), encoded by WP_001275861.1 or HUSEC41_RS01765.
- (Z)-but-2-ene-1,2,3-tricarboxylate + Water => (2S,3R)-3-hydroxybutane-1,2,3-tricarboxylate in the cytosol. 2-methylisocitrate dehydratase (EC 4.2.1.99), no gene assigned.
- (2S,3R)-3-hydroxybutane-1,2,3-tricarboxylate <=> Pyruvate + Succinate in the cytosol. methylisocitrate lyase (EC 4.1.3.30), encoded by WP_000052202.1 or HUSEC41_RS01755.
- Malonyl-CoA + Pyruvate <=> Acetyl-CoA + Oxaloacetate in the cytosol. Malonyl CoA pyruvate carboxytransferase, encoded by WP_000013042.1 or HUSEC41_RS24825.
- (S)-methylmalonyl-CoA(5-) + Pyruvate <=> Oxaloacetate + Propanoyl-CoA in the cytosol. S 2 Methyl 3 oxopropanoyl CoA pyruvate carboxyltransferase, encoded by HUSEC41_RS24825 or WP_000013042.1.
- choloyl-CoA(4-) + Propanoyl-CoA <=> 3alpha,7alpha,12alpha-trihydroxy-24-oxo-5beta-cholestan-26-oyl-CoA(4-) + Coenzyme A in the cytosol. Propanoyl-CoA:acetyl-CoA C-acyltransferase, encoded by HUSEC41_RS01815 or WP_001386606.1.
- hydrogenphosphate + Propanoyl-CoA => Coenzyme A + Propanoyl phosphate in the cytosol. Phosphate acetyltransferase (EC 2.3.1.8), encoded by HUSEC41_RS13225 or WP_000086722.1 or WP_000582981.1.
- ADP + Propanoyl phosphate <=> ATP + Propionate in the cytosol. Propionate kinase (EC 2.7.2.1), encoded by (WP_000095707.1 or HUSEC41_RS18095 or HUSEC41_RS13220) or (HUSEC41_RS18095 or WP_001352528.1) or (WP_001352528.1 or HUSEC41_RS18095).
- ATP + Coenzyme A + Propionate => ADP + hydrogenphosphate + Propanoyl-CoA in the cytosol. Acetate Coenzyme A Ligase (ADP-Forming) (EC 6.2.1.13), encoded by unknown gene and (WP_000078239.1 or HUSEC41_RS23530).
- 3-hydroxypropionate + Nicotinamide adenine dinucleotide <=> proton + 3-oxopropanoate + Nicotinamide adenine dinucleotide - reduced in the cytosol. 3-Hydroxypropionate Dehydrogenase (EC 1.1.1.59), encoded by HUSEC41_RS08820.
- Coenzyme A + 3-oxopropanoate + Nicotinamide adenine dinucleotide phosphate <=> proton + Malonyl-CoA + Nicotinamide adenine dinucleotide phosphate - reduced in the cytosol. 3-Oxopropanoate:NADP+ oxidoreductase (decarboxylating, CoA-acetylating), encoded by WP_000799956.1 or HUSEC41_RS19725 or WP_001289162.1.
- Succinyl-CoA <=> (R)-methylmalonyl-CoA(5-) in the cytosol. Methylmalonyl-CoA mutase (EC 5.4.99.2), encoded by WP_000064230.1 or HUSEC41_RS16495.
- (R)-methylmalonyl-CoA(5-) <=> (S)-methylmalonyl-CoA(5-) in the cytosol. methylmalonyl-CoA epimerase (EC 5.1.99.1), encoded by WP_000904643.1.